Pathway: Metabolic pathways - Dichomitus squalens (part 9 of 9)
KEGG pathway dsq01100
Organism: Dichomitus squalens (Eukaryotes > Fungi > Basidiomycetes > Agaricomycetes)
Projected from a reference pathway through KEGG orthologs, so not all of it need apply to this organism.

Further reactions
- Deoxyuridine <=> Uracil. Deoxyuridine + Orthophosphate <=> Uracil + 2-Deoxy-D-ribose 1-phosphate (R02484, EC 2.4.2.3, 2.4.2.1). Catalysed by uridine phosphorylase: DICSQDRAFT_90533; purine-nucleoside phosphorylase: DICSQDRAFT_88597.
- Cinnamoyl-CoA <=> trans-Cinnamate. ATP + trans-Cinnamate + CoA <=> AMP + Diphosphate + Cinnamoyl-CoA (R02255, EC 6.2.1.12). Catalysed by 4-coumarate--CoA ligase: DICSQDRAFT_105354, DICSQDRAFT_136232, DICSQDRAFT_85737.
- (R)-Lactaldehyde <=> Methylglyoxal. (R)-Lactaldehyde + NAD+ <=> Methylglyoxal + NADH + H+ (R02527, EC 1.1.1.79). Catalysed by glyoxylate/hydroxypyruvate reductase: DICSQDRAFT_54562.
- (R)-S-Lactoylglutathione <=> Methylglyoxal. (R)-S-Lactoylglutathione <=> Glutathione + Methylglyoxal (R02530, EC 4.4.1.5). Catalysed by lactoylglutathione lyase: DICSQDRAFT_34997.
- N-Trimethyl-2-aminoethylphosphonate <=> CMP-N-trimethyl-2-aminoethylphosphonate. CTP + N-Trimethyl-2-aminoethylphosphonate <=> Diphosphate + CMP-N-trimethyl-2-aminoethylphosphonate (R02590, EC 2.7.7.15). Catalysed by choline-phosphate cytidylyltransferase: DICSQDRAFT_100992, DICSQDRAFT_171324, DICSQDRAFT_69929.
- beta-D-Fructose 6-phosphate <=> alpha-D-Glucose 6-phosphate. alpha-D-Glucose 6-phosphate <=> beta-D-Fructose 6-phosphate (R02740, EC 5.3.1.9). Catalysed by glucose-6-phosphate isomerase: DICSQDRAFT_183613.
- 3-Oxoacyl-[acyl-carrier protein] <=> (3R)-3-Hydroxyacyl-[acyl-carrier protein]. (3R)-3-Hydroxyacyl-[acyl-carrier protein] + NADP+ <=> 3-Oxoacyl-[acyl-carrier protein] + NADPH + H+ (R02767, EC 1.1.1.100). Catalysed by 3-oxoacyl-[acyl-carrier protein] reductase: DICSQDRAFT_157069, DICSQDRAFT_175061, DICSQDRAFT_67921, DICSQDRAFT_90761.
- XTP <=> Xanthosine 5'-phosphate. XTP + H2O <=> Xanthosine 5'-phosphate + Diphosphate (R02720, EC 3.6.1.66). Catalysed by XTP/dITP diphosphohydrolase: DICSQDRAFT_58419, DICSQDRAFT_73136.
- Pantetheine <=> Pantetheine 4'-phosphate. ATP + Pantetheine <=> ADP + Pantetheine 4'-phosphate (R02971, EC 2.7.1.33). Catalysed by type II pantothenate kinase: DICSQDRAFT_131502.
- Leukotriene B4 <=> Leukotriene A4. Leukotriene A4 + H2O <=> Leukotriene B4 (R03057, EC 3.3.2.6). Catalysed by leukotriene-A4 hydrolase: DICSQDRAFT_109731.
- O-Acetyl-L-homoserine <=> L-Cystathionine. O-Acetyl-L-homoserine + L-Cysteine <=> L-Cystathionine + Acetate (R03217, EC 2.5.1.48). Catalysed by cystathionine gamma-synthase: DICSQDRAFT_106505, DICSQDRAFT_140909.
- 4-Trimethylammoniobutanal <=> 4-Trimethylammoniobutanoate. 4-Trimethylammoniobutanal + NAD+ + H2O <=> 4-Trimethylammoniobutanoate + NADH + H+ (R03283, EC 1.2.1.3). Catalysed by aldehyde dehydrogenase (NAD+): DICSQDRAFT_103505, DICSQDRAFT_138758, DICSQDRAFT_158024; aldehyde dehydrogenase family 7 member A1: DICSQDRAFT_71439, DICSQDRAFT_71492.
- 4-Trimethylammoniobutanoate <=> Carnitine. 4-Trimethylammoniobutanoate + 2-Oxoglutarate + Oxygen <=> Carnitine + Succinate + CO2 (R02397, EC 1.14.11.1). Catalysed by gamma-butyrobetaine dioxygenase: DICSQDRAFT_156869.
- Pseudouridine <=> Pseudouridine 5'-phosphate. ATP + Pseudouridine <=> ADP + Pseudouridine 5'-phosphate (R03315, EC 2.7.1.83). Catalysed by pseudouridylate synthase / pseudouridine kinase: DICSQDRAFT_75803.
- N6,N6,N6-Trimethyl-L-lysine <=> (3S)-3-Hydroxy-N6,N6,N6-trimethyl-L-lysine. N6,N6,N6-Trimethyl-L-lysine + 2-Oxoglutarate + Oxygen <=> (3S)-3-Hydroxy-N6,N6,N6-trimethyl-L-lysine + Succinate + CO2 (R03451, EC 1.14.11.8). Catalysed by trimethyllysine dioxygenase: DICSQDRAFT_178141.
- 2-Hydroxyglutarate <=> 2-Oxoglutarate. 2-Hydroxyglutarate + FAD <=> 2-Oxoglutarate + FADH2 (R03534, EC 1.1.99.2). Catalysed by 2-hydroxyglutarate dehydrogenase: DICSQDRAFT_60737.
- 3'-AMP <=> Adenosine. 3'-AMP + H2O <=> Adenosine + Orthophosphate (R01562, EC 3.1.3.6). Catalysed by 5'/3'-nucleotidase: DICSQDRAFT_172226, DICSQDRAFT_172239, DICSQDRAFT_179832, DICSQDRAFT_65460.
- 3'-UMP <=> Uridine. 3'-UMP + H2O <=> Uridine + Orthophosphate (R01877, EC 3.1.3.6). Catalysed by 5'/3'-nucleotidase: DICSQDRAFT_172226, DICSQDRAFT_172239, DICSQDRAFT_179832, DICSQDRAFT_65460.
- Carbamate <=> Carbamoyl phosphate. ATP + Carbamate <=> ADP + Carbamoyl phosphate (R01395, EC 6.3.5.5). Catalysed by carbamoyl-phosphate synthase large subunit: DICSQDRAFT_183129; carbamoyl-phosphate synthase small subunit: DICSQDRAFT_166160; carbamoyl-phosphate synthase / aspartate carbamoyltransferase: DICSQDRAFT_87297.
- Linoleate <=> Phosphatidylcholine. Phosphatidylcholine + H2O <=> 1-Acyl-sn-glycero-3-phosphocholine + Linoleate (R07064, EC 3.1.1.4). Catalysed by cytosolic phospholipase A2: DICSQDRAFT_180598.
- Glutaminyl-tRNA <=> L-Glutamine. ATP + L-Glutamine + tRNA(Gln) <=> AMP + Diphosphate + Glutaminyl-tRNA (R03652, EC 6.1.1.18). Catalysed by glutaminyl-tRNA synthetase: DICSQDRAFT_83442.
- 5,6-Dihydroxyindole <=> Indole-5,6-quinone. 2 5,6-Dihydroxyindole + Oxygen <=> 2 Indole-5,6-quinone + 2 H2O (R04884, EC 1.14.18.1). Catalysed by tyrosinase: DICSQDRAFT_102354, DICSQDRAFT_166418, DICSQDRAFT_51081.
- 2-Dehydro-3-deoxy-L-fuconate <=> L-Fuconate. L-Fuconate <=> 2-Dehydro-3-deoxy-L-fuconate + H2O (R03688, EC 4.2.1.68). Catalysed by L-fuconate dehydratase: DICSQDRAFT_182952.
- Aminoacetone <=> Methylglyoxal. Aminoacetone + H2O + Oxygen <=> Methylglyoxal + Ammonia + Hydrogen peroxide (R02529, EC 1.4.3.21). Catalysed by primary-amine oxidase: DICSQDRAFT_85414, DICSQDRAFT_93162.
- Phylloquinone <=> Phylloquinol. Phylloquinone + NADH + H+ <=> Phylloquinol + NAD+ (R03816, EC 1.6.5.2). Catalysed by NAD(P)H dehydrogenase (quinone): DICSQDRAFT_150233.
- Tryparedoxin <=> Tryparedoxin disulfide. 2'-Deoxyribonucleoside diphosphate + Tryparedoxin disulfide + H2O <=> Ribonucleoside diphosphate + Tryparedoxin (R08363, EC 1.17.4.1). Catalysed by ribonucleoside-diphosphate reductase subunit M1: DICSQDRAFT_153784; ribonucleoside-diphosphate reductase subunit M2: DICSQDRAFT_61362, DICSQDRAFT_86937.
- Protein lysine <=> Protein N6-methyl-L-lysine. Protein lysine + S-Adenosyl-L-methionine <=> Protein N6-methyl-L-lysine + S-Adenosyl-L-homocysteine (R03875, EC 2.1.1.355, 2.1.1.359, 2.1.1.360). Catalysed by [histone H3]-lysine9 N-trimethyltransferase SUV39H: DICSQDRAFT_110205, DICSQDRAFT_51443; [histone H3]-lysine79 N-trimethyltransferase: DICSQDRAFT_130599, DICSQDRAFT_90557; [histone H3]-lysine36 N-trimethyltransferase: DICSQDRAFT_111705.
- Protein N6-methyl-L-lysine <=> Protein N6,N6-dimethyl-L-lysine. S-Adenosyl-L-methionine + Protein N6-methyl-L-lysine <=> S-Adenosyl-L-homocysteine + Protein N6,N6-dimethyl-L-lysine (R04866, EC 2.1.1.355, 2.1.1.359, 2.1.1.360, 2.1.1.362). Catalysed by [histone H3]-lysine9 N-trimethyltransferase SUV39H: DICSQDRAFT_110205, DICSQDRAFT_51443; [histone H3]-lysine79 N-trimethyltransferase: DICSQDRAFT_130599, DICSQDRAFT_90557; [histone H4]-N-methyl-L-lysine20 N-methyltransferase: DICSQDRAFT_38056; [histone H3]-lysine36 N-trimethyltransferase: DICSQDRAFT_111705.
- Protein N6,N6-dimethyl-L-lysine <=> Protein N6,N6,N6-trimethyl-L-lysine. S-Adenosyl-L-methionine + Protein N6,N6-dimethyl-L-lysine <=> S-Adenosyl-L-homocysteine + Protein N6,N6,N6-trimethyl-L-lysine (R04867, EC 2.1.1.355, 2.1.1.359, 2.1.1.360). Catalysed by [histone H3]-lysine9 N-trimethyltransferase SUV39H: DICSQDRAFT_110205, DICSQDRAFT_51443; [histone H3]-lysine79 N-trimethyltransferase: DICSQDRAFT_130599, DICSQDRAFT_90557; [histone H3]-lysine36 N-trimethyltransferase: DICSQDRAFT_111705.
- Glutaminyl-tRNA <=> L-Glutamyl-tRNA(Gln). Glutaminyl-tRNA + L-Glutamate + Orthophosphate + ADP <=> L-Glutamyl-tRNA(Gln) + L-Glutamine + ATP + H2O (R03905, EC 6.3.5.7). Catalysed by aspartyl-tRNA(Asn)/glutamyl-tRNA(Gln) amidotransferase subunit A: DICSQDRAFT_81587; aspartyl-tRNA(Asn)/glutamyl-tRNA(Gln) amidotransferase subunit B: DICSQDRAFT_58287.
- 3'-CMP <=> Cytidine. 3'-CMP + H2O <=> Cytidine + Orthophosphate (R02370, EC 3.1.3.6). Catalysed by 5'/3'-nucleotidase: DICSQDRAFT_172226, DICSQDRAFT_172239, DICSQDRAFT_179832, DICSQDRAFT_65460.
- 3-Hydroxyisovaleryl-CoA <=> 3-Methylcrotonyl-CoA. 3-Hydroxyisovaleryl-CoA <=> 3-Methylcrotonyl-CoA + H2O (R04137, EC 4.2.1.17). Catalysed by enoyl-CoA hydratase: DICSQDRAFT_108586.
- Globoside <=> alpha-D-Galactosyl-(1->4)-beta-D-galactosyl-(1->4)-beta-D-glucosyl-(1<->1)-ceramide. alpha-D-Galactosyl-(1->4)-beta-D-galactosyl-(1->4)-beta-D-glucosyl-(1<->1)-ceramide + N-Acetyl-D-galactosamine <=> Globoside + H2O (R04184, EC 3.2.1.52). Catalysed by hexosaminidase: DICSQDRAFT_148174, DICSQDRAFT_161732, DICSQDRAFT_170494, DICSQDRAFT_46138.
- alpha-D-Galactosyl-(1->4)-beta-D-galactosyl-(1->4)-beta-D-glucosyl-(1<->1)-ceramide <=> Lactosylceramide. alpha-D-Galactosyl-(1->4)-beta-D-galactosyl-(1->4)-beta-D-glucosyl-(1<->1)-ceramide + H2O <=> D-Galactose + Lactosylceramide (R03618, EC 3.2.1.22). Catalysed by alpha-galactosidase: DICSQDRAFT_147615, DICSQDRAFT_148282, DICSQDRAFT_149582, DICSQDRAFT_156203, DICSQDRAFT_75292, DICSQDRAFT_79806.
- (2S,3S)-3-Hydroxy-2-methylbutanoyl-CoA <=> 2-Methylbut-2-enoyl-CoA. (2S,3S)-3-Hydroxy-2-methylbutanoyl-CoA <=> 2-Methylbut-2-enoyl-CoA + H2O (R04204, EC 4.2.1.17). Catalysed by enoyl-CoA hydratase: DICSQDRAFT_108586.
- 2-Methylbut-2-enoyl-CoA <=> (S)-2-Methylbutanoyl-CoA. (S)-2-Methylbutanoyl-CoA + Acceptor <=> 2-Methylbut-2-enoyl-CoA + Reduced acceptor (R03172, EC 1.3.8.5, 1.3.8.7). Catalysed by acyl-CoA dehydrogenase: DICSQDRAFT_103313; short-chain 2-methylacyl-CoA dehydrogenase: DICSQDRAFT_135367.
- CMP-2-aminoethylphosphonate <=> Diacylglyceryl-2-aminoethylphosphonate. CMP-2-aminoethylphosphonate + 1,2-Diacyl-sn-glycerol <=> CMP + Diacylglyceryl-2-aminoethylphosphonate (R04920, EC 2.7.8.1). Catalysed by ethanolaminephosphotransferase: DICSQDRAFT_131616.
- trans-3-Hydroxy-L-proline <=> 1-Pyrroline-2-carboxylate. trans-3-Hydroxy-L-proline <=> 1-Pyrroline-2-carboxylate + H2O (R04374, EC 4.2.1.77). Catalysed by trans-L-3-hydroxyproline dehydratase: DICSQDRAFT_166099.
- O-1-Alk-1-enyl-2-acyl-sn-glycero-3-phosphoethanolamine <=> 1-Alkenyl-2-acylglycerol. O-1-Alk-1-enyl-2-acyl-sn-glycero-3-phosphoethanolamine + CMP <=> 1-Alkenyl-2-acylglycerol + CDP-ethanolamine (R07384, EC 2.7.8.1). Catalysed by ethanolaminephosphotransferase: DICSQDRAFT_131616.
- O-1-Alk-1-enyl-2-acyl-sn-glycero-3-phosphoethanolamine <=> 2-Acyl-1-(1-alkenyl)-sn-glycero-3-phosphate. O-1-Alk-1-enyl-2-acyl-sn-glycero-3-phosphoethanolamine + H2O <=> 2-Acyl-1-(1-alkenyl)-sn-glycero-3-phosphate + Ethanolamine (R07385, EC 3.1.4.4). Catalysed by phospholipase D1/2: DICSQDRAFT_161260, DICSQDRAFT_92697.
- Phosphatidylinositol-3,4,5-trisphosphate <=> 1-Phosphatidyl-D-myo-inositol 4,5-bisphosphate. Phosphatidylinositol-3,4,5-trisphosphate + H2O <=> 1-Phosphatidyl-D-myo-inositol 4,5-bisphosphate + Orthophosphate (R04513, EC 3.1.3.67). Catalysed by phosphatidylinositol-3,4,5-trisphosphate 3-phosphatase and dual-specificity protein phosphatase PTEN: DICSQDRAFT_82140.
- N-Acetyl-D-galactosaminyl-(N-acetylneuraminyl)-D-galactosyl-D-glucosylceramide <=> GM3. N-Acetyl-D-galactosaminyl-(N-acetylneuraminyl)-D-galactosyl-D-glucosylceramide + H2O <=> GM3 + N-Acetyl-D-galactosamine (R04586, EC 3.2.1.52). Catalysed by hexosaminidase: DICSQDRAFT_148174, DICSQDRAFT_161732, DICSQDRAFT_170494, DICSQDRAFT_46138.
- 5-Hydroxyindoleacetaldehyde <=> 5-Hydroxyindoleacetate. 5-Hydroxyindoleacetaldehyde + NAD+ + H2O <=> 5-Hydroxyindoleacetate + H+ + NADH (R04903, EC 1.2.1.3). Catalysed by aldehyde dehydrogenase (NAD+): DICSQDRAFT_103505, DICSQDRAFT_138758, DICSQDRAFT_158024; aldehyde dehydrogenase family 7 member A1: DICSQDRAFT_71439, DICSQDRAFT_71492.
- 5-Hydroxykynurenamine <=> 5-Hydroxykynurenine. 5-Hydroxykynurenamine + CO2 <=> 5-Hydroxykynurenine (R04909, EC 4.1.1.28). Catalysed by aromatic-L-amino-acid/L-tryptophan decarboxylase: DICSQDRAFT_155009.
- Se-Methyl-L-selenocysteine <=> Methaneselenol. Se-Methyl-L-selenocysteine + H2O <=> Pyruvate + Ammonia + Methaneselenol (R09366, EC 4.4.1.1). Catalysed by cystathionine gamma-lyase: DICSQDRAFT_93182.
- L-Selenocysteine <=> L-Selenocystathionine. O-Phosphorylhomoserine + L-Selenocysteine <=> L-Selenocystathionine + Orthophosphate (R04944, EC 2.5.1.48). Catalysed by cystathionine gamma-synthase: DICSQDRAFT_106505, DICSQDRAFT_140909.
- L-Selenomethionine <=> Methaneselenol. L-Selenomethionine + H2O <=> Methaneselenol + Ammonia + 2-Oxobutanoate (R04770, EC 4.4.1.1). Catalysed by cystathionine gamma-lyase: DICSQDRAFT_93182.
- L-Selenomethionine <=> Selenomethionyl-tRNA(Met). ATP + L-Selenomethionine + tRNA(Met) <=> AMP + Diphosphate + Selenomethionyl-tRNA(Met) (R04773, EC 6.1.1.10). Catalysed by methionyl-tRNA synthetase: DICSQDRAFT_146480, DICSQDRAFT_178343.
- L-Selenocysteine <=> L-Selenocystathionine. O-Succinyl-L-homoserine + L-Selenocysteine <=> L-Selenocystathionine + Succinate (R04946, EC 2.5.1.48). Catalysed by cystathionine gamma-synthase: DICSQDRAFT_106505, DICSQDRAFT_140909.
- GA2 <=> Lactosylceramide. GA2 + H2O <=> Lactosylceramide + N-Acetyl-D-galactosamine (R03492, EC 3.2.1.52). Catalysed by hexosaminidase: DICSQDRAFT_148174, DICSQDRAFT_161732, DICSQDRAFT_170494, DICSQDRAFT_46138.
- Guanosine 3'-phosphate <=> Guanosine. Guanosine 3'-phosphate + H2O <=> Guanosine + Orthophosphate (R02148, EC 3.1.3.6). Catalysed by 5'/3'-nucleotidase: DICSQDRAFT_172226, DICSQDRAFT_172239, DICSQDRAFT_179832, DICSQDRAFT_65460.
- trans-3-Chloroacrylic acid <=> trans-3-Chloroallyl aldehyde. trans-3-Chloroallyl aldehyde + H2O <=> trans-3-Chloroacrylic acid + 2 H+ (R05237, EC 1.2.1.3). Catalysed by aldehyde dehydrogenase (NAD+): DICSQDRAFT_103505, DICSQDRAFT_138758, DICSQDRAFT_158024.
- trans-3-Chloroallyl aldehyde <=> trans-3-Chloro-2-propene-1-ol. trans-3-Chloro-2-propene-1-ol + NAD+ <=> trans-3-Chloroallyl aldehyde + NADH + H+ (R05233, EC 1.1.1.1). Catalysed by S-(hydroxymethyl)glutathione dehydrogenase / alcohol dehydrogenase: DICSQDRAFT_135122; alcohol dehydrogenase, propanol-preferring: DICSQDRAFT_129544, DICSQDRAFT_159684, DICSQDRAFT_80058.
- cis-3-Chloroacrylic acid <=> cis-3-Chloroallyl aldehyde. cis-3-Chloroallyl aldehyde + H2O <=> cis-3-Chloroacrylic acid + 2 H+ (R05238, EC 1.2.1.3). Catalysed by aldehyde dehydrogenase (NAD+): DICSQDRAFT_103505, DICSQDRAFT_138758, DICSQDRAFT_158024.
- cis-3-Chloroallyl aldehyde <=> cis-3-Chloro-2-propene-1-ol. cis-3-Chloro-2-propene-1-ol + NAD+ <=> cis-3-Chloroallyl aldehyde + NADH + H+ (R05234, EC 1.1.1.1). Catalysed by S-(hydroxymethyl)glutathione dehydrogenase / alcohol dehydrogenase: DICSQDRAFT_135122; alcohol dehydrogenase, propanol-preferring: DICSQDRAFT_129544, DICSQDRAFT_159684, DICSQDRAFT_80058.
- Chloroacetic acid <=> Chloroacetaldehyde. Chloroacetaldehyde + NAD+ + H2O <=> Chloroacetic acid + NADH + H+ (R05286, EC 1.2.1.3). Catalysed by aldehyde dehydrogenase (NAD+): DICSQDRAFT_103505, DICSQDRAFT_138758, DICSQDRAFT_158024.
- 1-Phosphatidyl-1D-myo-inositol 3,5-bisphosphate <=> 1-Phosphatidyl-1D-myo-inositol 3-phosphate. ATP + 1-Phosphatidyl-1D-myo-inositol 3-phosphate <=> ADP + 1-Phosphatidyl-1D-myo-inositol 3,5-bisphosphate (R05802, EC 2.7.1.150). Catalysed by 1-phosphatidylinositol-3-phosphate 5-kinase: DICSQDRAFT_104978, DICSQDRAFT_96191.
- L-Allothreonine <=> Glycine. L-Allothreonine <=> Glycine + Acetaldehyde (R06171, EC 4.1.2.48). Catalysed by threonine aldolase: DICSQDRAFT_130763.
- D-Arabitol <=> D-Xylulose. D-Arabitol + NADP+ <=> D-Xylulose + NADPH + H+ (R07143, EC 1.1.1.287). Catalysed by D-arabinitol dehydrogenase (NADP+): DICSQDRAFT_162455, DICSQDRAFT_179082, DICSQDRAFT_181925, DICSQDRAFT_54950.
- D-Arabitol <=> D-Ribulose. D-Arabitol + NADP+ <=> D-Ribulose + NADPH + H+ (R07144, EC 1.1.1.287). Catalysed by D-arabinitol dehydrogenase (NADP+): DICSQDRAFT_162455, DICSQDRAFT_179082, DICSQDRAFT_181925, DICSQDRAFT_54950.
- 1-(1-Alkenyl)-sn-glycero-3-phosphoethanolamine <=> O-1-Alk-1-enyl-2-acyl-sn-glycero-3-phosphoethanolamine. O-1-Alk-1-enyl-2-acyl-sn-glycero-3-phosphoethanolamine + H2O <=> 1-(1-Alkenyl)-sn-glycero-3-phosphoethanolamine + Carboxylate (R07379, EC 3.1.1.4). Catalysed by cytosolic phospholipase A2: DICSQDRAFT_180598.
- (R)-Lipoate <=> Lipoyl-AMP. ATP + (R)-Lipoate <=> Diphosphate + Lipoyl-AMP (R07770, EC 6.3.1.20). Catalysed by lipoate---protein ligase: DICSQDRAFT_154698.
- Phosphatidylinositol-3,4,5-trisphosphate <=> 1-Phosphatidyl-1D-myo-inositol 3,4-bisphosphate. Phosphatidylinositol-3,4,5-trisphosphate + H2O <=> 1-Phosphatidyl-1D-myo-inositol 3,4-bisphosphate + Orthophosphate (R09827, EC 3.1.3.36). Catalysed by inositol polyphosphate 5-phosphatase INPP5B/F: DICSQDRAFT_138102; synaptojanin: DICSQDRAFT_141156.
- Leukotriene C4 <=> Leukotriene D4. Leukotriene C4 + H2O <=> Leukotriene D4 + L-Glutamate (R09875, EC 3.4.19.14). Catalysed by gamma-glutamyltranspeptidase / glutathione hydrolase / leukotriene-C4 hydrolase: DICSQDRAFT_51184.
- Linamarin <=> Acetone cyanohydrin. Linamarin + H2O <=> Acetone cyanohydrin + beta-D-Glucose (R10040, EC 3.2.1.21). Catalysed by beta-glucosidase: DICSQDRAFT_64087; beta-glucosidase: DICSQDRAFT_149400, DICSQDRAFT_151017, DICSQDRAFT_155963, DICSQDRAFT_176390, DICSQDRAFT_179877, DICSQDRAFT_201362.
- L-Rhamnose <=> L-Rhamnono-1,4-lactone. L-Rhamnose + NADP+ <=> L-Rhamnono-1,4-lactone + NADPH + H+ (R10788, EC 1.1.1.377, 1.1.1.378). Catalysed by L-rhamnose 1-dehydrogenase: DICSQDRAFT_131032.
- Very-long-chain (3R)-3-hydroxyacyl-CoA <=> Very-long-chain 3-oxoacyl-CoA. Very-long-chain (3R)-3-hydroxyacyl-CoA + NADP+ <=> Very-long-chain 3-oxoacyl-CoA + NADPH + H+ (R10826, EC 1.1.1.330). Catalysed by 17beta-estradiol 17-dehydrogenase / very-long-chain 3-oxoacyl-CoA reductase: DICSQDRAFT_107429, DICSQDRAFT_141222, DICSQDRAFT_157890.
- Very-long-chain (3R)-3-hydroxyacyl-CoA <=> Very-long-chain trans-2,3-dehydroacyl-CoA. Very-long-chain (3R)-3-hydroxyacyl-CoA <=> Very-long-chain trans-2,3-dehydroacyl-CoA + H2O (R10827, EC 4.2.1.134). Catalysed by very-long-chain (3R)-3-hydroxyacyl-CoA dehydratase: DICSQDRAFT_133109.
- L-Allothreonine <=> L-2-Amino-3-oxobutanoic acid. L-Allothreonine + NADP+ <=> L-2-Amino-3-oxobutanoic acid + NADPH + H+ (R10851, EC 1.1.1.381). Catalysed by 3-hydroxy acid dehydrogenase / malonic semialdehyde reductase: DICSQDRAFT_77596.
- 1-Phosphatidyl-1D-myo-inositol 3,5-bisphosphate <=> 1-Phosphatidyl-1D-myo-inositol 5-phosphate. 1-Phosphatidyl-1D-myo-inositol 3,5-bisphosphate + H2O <=> 1-Phosphatidyl-1D-myo-inositol 5-phosphate + Orthophosphate (R10928, EC 3.1.3.95). Catalysed by myotubularin-related protein 6/7/8: DICSQDRAFT_98235.
- (S)-2-Aminobutanoate <=> 2-Oxobutanoate. (S)-2-Aminobutanoate + 2-Oxoglutarate <=> 2-Oxobutanoate + L-Glutamate (R10991, EC 2.6.1.42). Catalysed by branched-chain amino acid aminotransferase: DICSQDRAFT_130786.
- (S)-2-Aminobutanoate <=> gamma-L-Glutamyl-L-2-aminobutyrate. ATP + L-Glutamate + (S)-2-Aminobutanoate <=> ADP + Orthophosphate + gamma-L-Glutamyl-L-2-aminobutyrate (R10993, EC 6.3.2.2). Catalysed by glutamate---cysteine ligase catalytic subunit: DICSQDRAFT_133128.
- gamma-L-Glutamyl-L-2-aminobutyrate <=> Ophthalmate. ATP + gamma-L-Glutamyl-L-2-aminobutyrate + Glycine <=> ADP + Orthophosphate + Ophthalmate (R10994, EC 6.3.2.3). Catalysed by glutathione synthase: DICSQDRAFT_77815.
- L-Rhamnose <=> L-Rhamnono-1,4-lactone. L-Rhamnose + NAD+ <=> L-Rhamnono-1,4-lactone + NADH + H+ (R10995, EC 1.1.1.378). Catalysed by L-rhamnose 1-dehydrogenase: DICSQDRAFT_131032.
- (R)-Lipoate <=> Enzyme N6-(lipoyl)lysine. ATP + (R)-Lipoate + [Lipoyl-carrier protein]-L-lysine <=> Protein N6-(lipoyl)lysine + AMP + Diphosphate (R11143, EC 6.3.1.20). Catalysed by lipoate---protein ligase: DICSQDRAFT_154698.
- 1-Phosphatidyl-1D-myo-inositol 3,5-bisphosphate <=> 1-Phosphatidyl-1D-myo-inositol 3-phosphate. 1-Phosphatidyl-1D-myo-inositol 3,5-bisphosphate + H2O <=> 1-Phosphatidyl-1D-myo-inositol 3-phosphate + Orthophosphate (R12124, EC 3.1.3.-). Catalysed by phosphatidylinositol 3,5-bisphosphate 5-phosphatase: DICSQDRAFT_63603.
- Dolichol <=> Dolichyl phosphate. CTP + Dolichol <=> CDP + Dolichyl phosphate (R01018, EC 2.7.1.108). Catalysed by dolichol kinase: DICSQDRAFT_133331.
- (R)-Lipoate <=> Lipoylprotein. ATP + (R)-Lipoate + Glycine cleavage system H <=> Lipoylprotein + AMP + Diphosphate (R12433, EC 6.3.1.20). Catalysed by lipoate---protein ligase: DICSQDRAFT_154698.
- Dihydrolipoate <=> Dihydrolipoyl-AMP. ATP + Dihydrolipoate <=> Dihydrolipoyl-AMP + Diphosphate (R12434). Catalysed by lipoate---protein ligase: DICSQDRAFT_154698.
- C22972 <=> C22966 + Hexadecanoic acid. C22972 + H2O <=> C22966 + Hexadecanoic acid (R12687, EC 3.-.-.-). Catalysed by GPI inositol-deacylase: DICSQDRAFT_58255.
- C22966 <=> C22967. C22966 + H2O <=> C22967 + Unsaturated fatty acid (R13395, EC 3.1.1.-). Catalysed by post-GPI attachment to proteins factor 3: DICSQDRAFT_179994.
- Daidzin <=> Daidzein. Daidzin + H2O <=> Daidzein + beta-D-Glucose (R13051, EC 3.2.1.21). Catalysed by beta-glucosidase: DICSQDRAFT_149400, DICSQDRAFT_151017, DICSQDRAFT_155963, DICSQDRAFT_176390, DICSQDRAFT_179877, DICSQDRAFT_201362.

Other genes on the map
- DICSQDRAFT_141991: ubiquinol-cytochrome c reductase iron-sulfur subunit [K00411; EC 7.1.1.8]
- DICSQDRAFT_53894: hypothetical protein [K00413]
- DICSQDRAFT_60689: LuxS/MPP-like metallohydrolase [K00415]
- DICSQDRAFT_180702: hypothetical protein [K00416]
- DICSQDRAFT_48768: ubiquinol-cytochrome-c reductase complex subunit 6 [K00417]
- DICSQDRAFT_146974: hypothetical protein [K00418]
- DICSQDRAFT_168568: ubiquinol-cytochrome C reductase UQCRX/QCR9-like protein [K00419]
- DICSQDRAFT_101831: delta 9-fatty acid desaturase protein [K00507; EC 1.14.19.1]
- DICSQDRAFT_154293: hypothetical protein [K00507; EC 1.14.19.1]
- DICSQDRAFT_46920: hypothetical protein [K00507; EC 1.14.19.1]
- DICSQDRAFT_182602: plasma-membrane proton-e [K01535; EC 7.1.2.1]
- DICSQDRAFT_142706: hypothetical protein [K01549]
- DICSQDRAFT_129112: ATP synthase [K02127]
- DICSQDRAFT_139277: hypothetical protein [K02127]
- DICSQDRAFT_100960: ATP synthase F1 alpha subunit [K02132]
- DICSQDRAFT_177658: ATP synthase F1 beta subunit [K02133; EC 7.1.2.2]
- DICSQDRAFT_51200: epsilon subunit of F1F0-ATP synthase N-terminal domain-containing protein [K02134]
- DICSQDRAFT_49087: hypothetical protein [K02135]
- DICSQDRAFT_88632: ATP synthase F1 gamma [K02136]
- DICSQDRAFT_103567: ATP synthase d subunit [K02138]
- DICSQDRAFT_178907: hypothetical protein [K02139]
- DICSQDRAFT_175319: hypothetical protein [K02140]
- DICSQDRAFT_150699: hypothetical protein [K02141]
- DICSQDRAFT_48943: hypothetical protein [K02142]
- DICSQDRAFT_146140: ATPase V1 complex subunit H [K02144]
- DICSQDRAFT_103865: V-type ATPase [K02145; EC 7.1.2.2]
- DICSQDRAFT_153923: ATPase V0 complex subunit D [K02146]
- DICSQDRAFT_83032: V-type ATPase [K02147]
- DICSQDRAFT_130766: ATPase V1 complex subunit C [K02148]
- DICSQDRAFT_77624: hypothetical protein [K02149]
- DICSQDRAFT_54120: V-type ATPase [K02152]
- DICSQDRAFT_166703: hypothetical protein [K02153]
- DICSQDRAFT_169096: H+-ATPase subunit [K02154]
- DICSQDRAFT_113769: V-type ATPase [K02155]
- DICSQDRAFT_168276: V-type ATPase [K02155]
- DICSQDRAFT_80814: hypothetical protein [K02258]
- DICSQDRAFT_104302: hypothetical protein [K02260]
- DICSQDRAFT_78518: cytochrome c oxidase subunit IV [K02263]
- DICSQDRAFT_159669: cytochrome c oxidase polypeptide IV [K02265]
- DICSQDRAFT_95887: hypothetical protein [K02266]
- DICSQDRAFT_175453: cytochrome c oxidase subunit VIb [K02267]
- DICSQDRAFT_104800: cytochrome c oxidase subunit 7 [K02269]
- DICSQDRAFT_141295: hypothetical protein [K02272]
- DICSQDRAFT_168669: hypothetical protein [K02272]
- DICSQDRAFT_132777: glucosamine-6-phosphate isomerase [K02564; EC 3.5.99.6]
- DICSQDRAFT_139397: MFS general substrate transporter [K03372; EC 2.3.1.-]
- DICSQDRAFT_141749: hypothetical protein [K03661]
- DICSQDRAFT_105807: NADH dehydrogenase [K03885; EC 1.6.5.9]
- DICSQDRAFT_146951: FAD/NAD(P)-binding domain-containing protein [K03885; EC 1.6.5.9]
- DICSQDRAFT_165970: nucleotide-binding domain-containing protein [K03885; EC 1.6.5.9]
- DICSQDRAFT_61495: NADH-ubiquinone oxidoreductase 21kDa subunit [K03937]
- DICSQDRAFT_137386: hypothetical protein [K03938]
- DICSQDRAFT_130965: hypothetical protein [K03939]
- DICSQDRAFT_180617: NADH dehydrogenase, alpha subcomplex, subunit 2 [K03946]
- DICSQDRAFT_103552: hypothetical protein [K03948]
- DICSQDRAFT_75578: NADH2 dehydrogenase [K03949]
- DICSQDRAFT_111762: NADH-ubiquinone oxidoreductase Complex1 subunit [K03950]
- DICSQDRAFT_135892: NADH dehydrogenase, alpha subcomplex, subunit 8 [K03952]
- DICSQDRAFT_70188: NADH dehydrogenase [K03953]
- DICSQDRAFT_47452: acyl carrier protein [K03955]
- DICSQDRAFT_140219: hypothetical protein [K03959]
- DICSQDRAFT_125040: hypothetical protein [K03964]
- DICSQDRAFT_180226: hypothetical protein [K03965]
- DICSQDRAFT_97369: Gaa1-domain-containing protein [K05289]
- DICSQDRAFT_146723: hypothetical protein [K05290]
- DICSQDRAFT_108434: hypothetical protein [K05291]
- DICSQDRAFT_111142: Gpi16 subunit GPI transamidase component [K05292]
- DICSQDRAFT_181053: PIG-U-domain-containing protein [K05293]
- DICSQDRAFT_90461: cytochrome-c from the OXPHOS pathway [K08738]
- DICSQDRAFT_102286: hypothetical protein [K10256; EC 1.14.19.6, 1.14.19.22]
- DICSQDRAFT_132066: hypothetical protein [K10531; EC 1.14.13.195, 1.14.13.196]
- DICSQDRAFT_147376: NDUFA12-domain-containing protein [K11352]
- DICSQDRAFT_146208: bifunctional 6-phosphofructo-2-kinase/fructose-2,6-bisphosphate 2-phosphatase [K19029; EC 2.7.1.105, 3.1.3.46]
- DICSQDRAFT_69633: bifunctional 6-phosphofructo-2-kinase/fructose-2,6-bisphosphate 2-phosphatase [K19030; EC 2.7.1.105, 3.1.3.46]
- DICSQDRAFT_62349: AAT-domain-containing protein [K19200]
- DICSQDRAFT_148593: hypothetical protein [K22337]
- DICSQDRAFT_138752: MBOAT-domain-containing protein [K25162]

Modules complete in this genome
- Valine/isoleucine biosynthesis, pyruvate => valine / 2-oxobutanoate => isoleucine (M00019)
- Shikimate pathway, phosphoenolpyruvate + erythrose-4P => chorismate (M00022)
- GABA (gamma-Aminobutyrate) shunt (M00027)
- C10-C20 isoprenoid biosynthesis, non-plant eukaryotes (M00367)
- Lysine biosynthesis, AAA pathway, 2-oxoglutarate => 2-aminoadipate => lysine (M00030)
- Methionine degradation (M00035)
- De novo purine biosynthesis, PRPP + glutamine => IMP (M00048)
- Adenine ribonucleotide biosynthesis, IMP => ADP,ATP (M00049)
- Pyrimidine ribonucleotide biosynthesis, UMP => UDP/UTP,CDP/CTP (M00052)
- Polyamine biosynthesis, arginine => ornithine => putrescine (M00134)
- Deoxyribonucleotide biosynthesis, ADP/GDP/CDP/UDP => dATP/dGTP/dCTP/dUTP (M00053)
- Leucine degradation, leucine => acetoacetate + acetyl-CoA (M00036)
- beta-Oxidation, acyl-CoA synthesis (M00086)
- C1-unit interconversion, eukaryotes (M00141)
- Cysteine biosynthesis, homocysteine + serine => cysteine (M00338)
- NADH dehydrogenase (ubiquinone) Fe-S protein/flavoprotein complex, mitochondria (M00143)
- Citrate cycle, first carbon oxidation, oxaloacetate => 2-oxoglutarate (M00010)
- Glyoxylate cycle (M00012)
- Glycolysis, core module involving three-carbon compounds (M00002)
- Gluconeogenesis, oxaloacetate => fructose-6P (M00003)
- Pentose phosphate pathway (Pentose phosphate cycle) (M00004)
- PRPP biosynthesis, ribose-5P => PRPP (M00005)
- Lysine biosynthesis, 2-oxoglutarate => 2-oxoadipate (M00433)
- Pentose phosphate pathway, oxidative phase, glucose-6P => ribulose-5P (M00006)
- Glycolysis (Embden-Meyerhof pathway), glucose => pyruvate (M00001)
- Pentose phosphate pathway, non-oxidative phase, fructose-6P => ribose-5P (M00007)
- Proline biosynthesis, glutamate => proline (M00015)
- Biotin biosynthesis, pimeloyl-ACP/CoA => biotin (M00123)
- Acylglycerol degradation (M00098)
- Sphingosine biosynthesis (M00099)
- Sphingosine degradation (M00100)
- Assimilatory sulfate reduction, sulfate => H2S (M00176)
- UDP-Glc biosynthesis, Glc => UDP-Glc (M00549)
- Glycine cleavage system (M00621)
- Galactose degradation, Leloir pathway, galactose => alpha-D-glucose-1P (M00632)
- Assimilatory nitrate reduction, nitrate => ammonia (M00531)
- UDP-Gal biosynthesis, Gal => UDP-Gal (M00554)
- N-glycosylation by oligosaccharyltransferase (M00072)
- N-glycan precursor trimming (M00073)
- Isoleucine biosynthesis, threonine => 2-oxobutanoate => isoleucine (M00570)
- Leucine biosynthesis, 2-oxoisovalerate => 2-oxoisocaproate (M00432)
- Pectin degradation (M00081)
- Fatty acid biosynthesis, elongation (M00083)
- Pyruvate oxidation, pyruvate => acetyl-CoA (M00307)
- Phosphatidylcholine (PC) biosynthesis, PE => PC (M00091)
- Phosphatidylethanolamine (PE) biosynthesis, PA => PS => PE (M00093)
- Ceramide biosynthesis (M00094)
- Heme biosynthesis, animals and fungi, glycine => heme (M00868)
- Arginine biosynthesis, ornithine => arginine (M00844)
- Glycogen degradation, glycogen => glucose-6P (M00855)
- Glycogen biosynthesis, glucose-1P => glycogen/starch (M00854)
- Lipoic acid biosynthesis, eukaryotes, octanoyl-ACP => dihydrolipoyl-H (M00882)
- UDP-GlcNAc biosynthesis, eukaryotes, Fru-6P => UDP-GlcNAc (M00892)
- Pyrimidine deoxyribonucleotide biosynthesis, UDP => dTTP (M00938)
- Proline degradation, proline => glutamate (M00970)
- Proline metabolism (M00972)
- Pyridoxal phosphate biosynthesis, R5P + glyceraldehyde-3P + glutamine => pyridoxal-P (M00916)
- GDP-L-Fuc biosynthesis, GDP-Man => GDP-L-Fuc (M01016)
- Ergothioneine biosynthesis, fungi, histidine => ergothioneine (M01061)
- UDP-Galf biosynthesis, UDP-Glc => UDP-Galf (M01004)
- GDP-Man biosynthesis, Man => GDP-Man (M01015)
- GDP-Man biosynthesis, Fru-6P => GDP-Man (M01000)

Related pathways
- Glycolysis / Gluconeogenesis; Citrate cycle (TCA cycle); Pentose phosphate pathway; Pentose and glucuronate interconversions; Fructose and mannose metabolism; Galactose metabolism; Ascorbate and aldarate metabolism; Fatty acid biosynthesis; Fatty acid elongation; Fatty acid degradation; Cutin, suberine and wax biosynthesis; Steroid biosynthesis; Ubiquinone and other terpenoid-quinone biosynthesis; Oxidative phosphorylation; Arginine biosynthesis; Purine metabolism; Pyrimidine metabolism; Alanine, aspartate and glutamate metabolism; Glycine, serine and threonine metabolism; Monobactam biosynthesis; Cysteine and methionine metabolism; Valine, leucine and isoleucine degradation; Valine, leucine and isoleucine biosynthesis; Lysine biosynthesis; Lysine degradation; Penicillin and cephalosporin biosynthesis; Arginine and proline metabolism; Carbapenem biosynthesis; Histidine metabolism; Tyrosine metabolism; Phenylalanine metabolism; Tryptophan metabolism; Phenylalanine, tyrosine and tryptophan biosynthesis; beta-Alanine metabolism; Taurine and hypotaurine metabolism; Phosphonate and phosphinate metabolism; Selenocompound metabolism; Cyanoamino acid metabolism; D-Amino acid metabolism; Glutathione metabolism; Starch and sucrose metabolism; N-Glycan biosynthesis; Other glycan degradation; Various types of N-glycan biosynthesis; Other types of O-glycan biosynthesis; Mannose type O-glycan biosynthesis; Amino sugar and nucleotide sugar metabolism; Glycosaminoglycan degradation; Biosynthesis of various nucleotide sugars; Glycerolipid metabolism; Inositol phosphate metabolism; Glycosylphosphatidylinositol (GPI)-anchor biosynthesis; Glycerophospholipid metabolism; Ether lipid metabolism; Arachidonic acid metabolism; Linoleic acid metabolism; alpha-Linolenic acid metabolism; Sphingolipid metabolism; Glycosphingolipid biosynthesis - globo and isoglobo series; Glycosphingolipid biosynthesis - ganglio series; Pyruvate metabolism; Glyoxylate and dicarboxylate metabolism; Propanoate metabolism; Butanoate metabolism; C5-Branched dibasic acid metabolism; One carbon pool by folate; Methane metabolism; Carbon fixation by Calvin cycle; Thiamine metabolism; Riboflavin metabolism; Vitamin B6 metabolism; Nicotinate and nicotinamide metabolism; Pantothenate and CoA biosynthesis; Biotin metabolism; Lipoic acid metabolism; Folate biosynthesis; Atrazine degradation; Porphyrin metabolism; Terpenoid backbone biosynthesis; Sesquiterpenoid and triterpenoid biosynthesis; Nitrogen metabolism; Sulfur metabolism; Biosynthesis of various plant secondary metabolites; Biosynthesis of unsaturated fatty acids
